Glycerophospholipid metabolism in Eubacterium cellulosolvens 6
Subsystem of EMBL GEMs Eubacterium cellulosolvens 6, a genome-scale metabolic model of Eubacterium cellulosolvens 6. It holds 89 reactions and 12 genes.
The model file names no subsystems; reactions are grouped by the subsystem or pathway that their identifiers have in BiGG, VMH, KEGG or MetaCyc, so a group may be only a fragment of its pathway.

- 2-Acyl-sn-glycero-3-phosphoethanolamine (n-C12:0) + ATP + Dodecanoate (n-C12:0) => AMP + Phosphatidylethanolamine (didodecanoyl, n-C12:0) + Diphosphate in the cytosol. 2-acyl-glycerophospho-ethanolamine acyltransferase (n-C12:0), no gene assigned.
- 2-Acyl-sn-glycero-3-phosphoethanolamine (n-C14:1) + ATP + Tetradecenoate (n-C14:1) => AMP + Phosphatidylethanolamine (ditetradec-7-enoyl, n-C14:1) + Diphosphate in the cytosol. 2-acyl-glycerophospho-ethanolamine acyltransferase (n-C14:1), no gene assigned.
- 2-Acyl-sn-glycero-3-phosphoethanolamine (n-C16:0) + ATP + Hexadecanoate (n-C16:0) => AMP + Phosphatidylethanolamine (dihexadecanoyl, n-C16:0) + Diphosphate in the cytosol. 2-acyl-glycerophospho-ethanolamine acyltransferase (n-C16:0) (EC 2.3.1.40), no gene assigned.
- 2-Acyl-sn-glycero-3-phosphoglycerol (n-C16:0) + ATP + Hexadecanoate (n-C16:0) => AMP + Phosphatidylglycerol (dihexadecanoyl, n-C16:0) + Diphosphate in the cytosol. 2-acyl-glycerophospho-glycerol acyltransferase (n-C16:0), no gene assigned.
- H+ + Myristoyl-ACP (n-C14:0ACP) + Phosphate => Acyl carrier protein + Tetradecanoyl-phosphate (n-C14:0) in the cytosol. Acyl-(acyl carrier protein):phosphate acyltransferase (C14:0), no gene assigned.
- Glycerol 3-phosphate + Tetradecanoyl-phosphate (n-C14:0) => 1-tetradecanoyl-sn-glycerol 3-phosphate + H+ + Phosphate in the cytosol. Acyl-phosphate:glycerol-3-phosphate acyltransferase (C14:0), encoded by WP_004602433.1.
- 1-tetradecanoyl-sn-glycerol 3-phosphate + Myristoyl-ACP (n-C14:0ACP) => Acyl carrier protein + 1,2-ditetradecanoyl-sn-glycerol 3-phosphate in the cytosol. 1-tetradecanoyl-sn-glycerol 3-phosphate O-acyltransferase (n-C14:0) (EC 2.3.1.51), encoded by WP_004603883.1.
- CTP + H+ + 1,2-ditetradecanoyl-sn-glycerol 3-phosphate => CDP-1,2-ditetradecanoylglycerol + Diphosphate in the cytosol. CDP-diacylglycerol synthetase (n-C14:0) (EC 2.7.7.41), encoded by WP_004602399.1 or WP_004603901.1.
- CDP-1,2-ditetradecanoylglycerol + Glycerol 3-phosphate => CMP + H+ + Phosphatidylglycerophosphate (ditetradecanoyl, n-C14:0) in the cytosol. Phosphatidylglycerol synthase (n-C14:0), encoded by WP_004602270.1.
- CDP-1,2-ditetradecanoylglycerol + L-Serine => CMP + H+ + Phosphatidylserine (ditetradecanoyl, n-C14:0) in the cytosol. Phosphatidylserine syntase (n-C14:0), no gene assigned.
- H+ + Phosphatidylserine (ditetradecanoyl, n-C14:0) => CO2 + Phosphatidylethanolamine (ditetradecanoyl, n-C14:0) in the cytosol. Phosphatidylserine decarboxylase (n-C14:0), encoded by WP_004604313.1.
- H2O + Tetradecanoyl-phosphate (n-C14:0) => 2 H+ + Phosphate + Tetradecanoate (n-C14:0) in the cytosol. Acylphosphatase (C14:0), encoded by WP_044976330.1.
- 2-Acyl-sn-glycero-3-phosphoglycerol (n-C14:0) + ATP + Tetradecanoate (n-C14:0) => AMP + Phosphatidylglycerol (ditetradecanoyl, n-C14:0) + Diphosphate in the cytosol. 2-acyl-glycerophospho-glycerol acyltransferase (n-C14:0), no gene assigned.
- H+ + Phosphate + Cis-tetradec-7-enoyl-[acyl-carrier protein] (n-C14:1) => Acyl carrier protein + Tetradecanoyl-phosphate (n-C14:1) in the cytosol. Acyl-(acyl carrier protein):phosphate acyltransferase (C14:1), no gene assigned.
- Glycerol 3-phosphate + Tetradecanoyl-phosphate (n-C14:1) => 1-tetradec-7-enoyl-sn-glycerol 3-phosphate + H+ + Phosphate in the cytosol. Acyl-phosphate:glycerol-3-phosphate acyltransferase (C14:1), encoded by WP_004602433.1.
- 1-tetradec-7-enoyl-sn-glycerol 3-phosphate + Cis-tetradec-7-enoyl-[acyl-carrier protein] (n-C14:1) => Acyl carrier protein + 1,2-ditetradec-7-enoyl-sn-glycerol 3-phosphate in the cytosol. 1-tetradec-7-enoyl-sn-glycerol 3-phosphate O-acyltransferase (n-C14:1) (EC 2.3.1.51), encoded by WP_004603883.1.
- H+ + Cis-hexadec-9-enoyl-[acyl-carrier protein] (n-C16:1) + Phosphate => Acyl carrier protein + Hexadecanoyl-phosphate (n-C16:1) in the cytosol. Acyl-(acyl carrier protein):phosphate acyltransferase (C16:1), no gene assigned.
- Glycerol 3-phosphate + Hexadecanoyl-phosphate (n-C16:1) => 1-hexadec-9-enoyl-sn-glycerol 3-phosphate + H+ + Phosphate in the cytosol. Acyl-phosphate:glycerol-3-phosphate acyltransferase (C16:1), encoded by WP_004602433.1.
- 1-hexadec-9-enoyl-sn-glycerol 3-phosphate + Cis-hexadec-9-enoyl-[acyl-carrier protein] (n-C16:1) => Acyl carrier protein + 1,2-dihexadec-9-enoyl-sn-glycerol 3-phosphate in the cytosol. 1-hexadec-7-enoyl-sn-glycerol 3-phosphate O-acyltransferase (n-C16:1) (EC 2.3.1.51), encoded by WP_004603883.1.
- CTP + H+ + 1,2-dihexadec-9-enoyl-sn-glycerol 3-phosphate => CDP-1,2-dihexadec-9-enoylglycerol + Diphosphate in the cytosol. CDP-diacylglycerol synthetase (n-C16:1) (EC 2.7.7.41), encoded by WP_004602399.1 or WP_004603901.1.
- CDP-1,2-dihexadec-9-enoylglycerol + Glycerol 3-phosphate => CMP + H+ + Phosphatidylglycerophosphate (dihexadec-9-enoyl, n-C16:1) in the cytosol. Phosphatidylglycerol synthase (n-C16:1) (EC 2.7.8.5), encoded by WP_004602270.1.
- CDP-1,2-dihexadec-9-enoylglycerol + L-Serine => CMP + H+ + Phosphatidylserine (dihexadec-9-enoyl, n-C16:1) in the cytosol. Phosphatidylserine syntase (n-C16:1) (EC 2.7.8.8), no gene assigned.
- H+ + Phosphatidylserine (dihexadec-9-enoyl, n-C16:1) => CO2 + Phosphatidylethanolamine (dihexadec-9enoyl, n-C16:1) in the cytosol. Phosphatidylserine decarboxylase (n-C16:1) (EC 4.1.1.65), encoded by WP_004604313.1.
- H2O + Hexadecanoyl-phosphate (n-C16:1) => 2 H+ + Hexadecenoate (n-C16:1) + Phosphate in the cytosol. Acylphosphatase (C16:1), encoded by WP_044976330.1.
- 2-Acyl-sn-glycero-3-phosphoglycerol (n-C16:1) + ATP + Hexadecenoate (n-C16:1) => AMP + Phosphatidylglycerol (dihexadec-9-enoyl, n-C16:1) + Diphosphate in the cytosol. 2-acyl-glycerophospho-glycerol acyltransferase (n-C16:1), no gene assigned.
- H+ + Cis-octadec-11-enoyl-[acyl-carrier protein] (n-C18:1) + Phosphate => Acyl carrier protein + Octadecanoyl-phosphate (n-C18:1) in the cytosol. Acyl-(acyl carrier protein):phosphate acyltransferase (C18:1), no gene assigned.
- Glycerol 3-phosphate + Octadecanoyl-phosphate (n-C18:1) => 1-octadec-11-enoyl-sn-glycerol 3-phosphate + H+ + Phosphate in the cytosol. Acyl-phosphate:glycerol-3-phosphate acyltransferase (C18:1), encoded by WP_004602433.1.
- 1-octadec-11-enoyl-sn-glycerol 3-phosphate + Cis-octadec-11-enoyl-[acyl-carrier protein] (n-C18:1) => Acyl carrier protein + 1,2-dioctadec-11-enoyl-sn-glycerol 3-phosphate in the cytosol. 1-octadec-7-enoyl-sn-glycerol 3-phosphate O-acyltransferase (n-C18:1) (EC 2.3.1.51), encoded by WP_004603883.1.
- CTP + H+ + 1,2-dioctadec-11-enoyl-sn-glycerol 3-phosphate => CDP-1,2-dioctadec-11-enoylglycerol + Diphosphate in the cytosol. CDP-diacylglycerol synthetase (n-C18:1) (EC 2.7.7.41), encoded by WP_004602399.1 or WP_004603901.1.
- CDP-1,2-dioctadec-11-enoylglycerol + Glycerol 3-phosphate => CMP + H+ + Phosphatidylglycerophosphate (dioctadec-11-enoyl, n-C18:1) in the cytosol. Phosphatidylglycerol synthase (n-C18:1) (EC 2.7.8.5), encoded by WP_004602270.1.
- H2O + Octadecanoyl-phosphate (n-C18:1) => 2 H+ + Octadecenoate (n-C18:1) + Phosphate in the cytosol. Acylphosphatase (C18:1), encoded by WP_044976330.1.
- 2-Acyl-sn-glycero-3-phosphoglycerol (n-C18:1) + ATP + Octadecenoate (n-C18:1) => AMP + Phosphatidylglycerol (dioctadec-11-enoyl, n-C18:1) + Diphosphate in the cytosol. 2-acyl-glycerophospho-glycerol acyltransferase (n-C18:1), no gene assigned.
- 1,2-Diacyl-sn-glycerol (didodecanoyl, n-C12:0) + ATP => ADP + H+ + 1,2-didodecanoyl-sn-glycerol 3-phosphate in the cytosol. Diacylglycerol kinase (n-C12:0), no gene assigned.
- CTP + H+ + 1,2-didodecanoyl-sn-glycerol 3-phosphate => CDP-1,2-didodecanoylglycerol + Diphosphate in the cytosol. CDP-diacylglycerol synthetase (n-C12:0) (EC 2.7.7.41), encoded by WP_004602399.1 or WP_004603901.1.
- CDP-1,2-didodecanoylglycerol + Glycerol 3-phosphate => CMP + H+ + Phosphatidylglycerophosphate (didodecanoyl, n-C12:0) in the cytosol. Phosphatidylglycerol synthase (n-C12:0) (EC 2.7.8.5), encoded by WP_004602270.1.
- H2O + Phosphatidylglycerophosphate (didodecanoyl, n-C12:0) => Phosphatidylglycerol (didodecanoyl, n-C12:0) + Phosphate in the cytosol. Phosphatidylglycerol phosphate phosphatase (n-C14:0) (EC 3.1.3.27), no gene assigned.
- 2-Acyl-sn-glycero-3-phosphoethanolamine (n-C14:0) + H2O => Sn-Glycero-3-phosphoethanolamine + H+ + Tetradecanoate (n-C14:0) in the cytosol. Lysophospholipase L2 (2-acylglycerophosphoethanolamine, n-C14:0), no gene assigned.
- Sn-Glycero-3-phosphoethanolamine + H2O => Ethanolamine + Glycerol 3-phosphate + H+ in the cytosol. Glycerophosphodiester phosphodiesterase (Glycerophosphoethanolamine) (EC 3.1.4.46), encoded by WP_004602523.1 or WP_004603994.1.
- Dodecanoyl-ACP (n-C12:0ACP) + Glycerol 3-phosphate => 1-dodecanoyl-sn-glycerol 3-phosphate + Acyl carrier protein in the cytosol. Glycerol-3-phosphate acyltransferase (C12:0) (EC 2.3.1.15), encoded by WP_004602151.1.
- 1-dodecanoyl-sn-glycerol 3-phosphate + Dodecanoyl-ACP (n-C12:0ACP) => Acyl carrier protein + 1,2-didodecanoyl-sn-glycerol 3-phosphate in the cytosol. 1-tetradecanoyl-sn-glycerol 3-phosphate O-acyltransferase (n-C12:0) (EC 2.3.1.51), encoded by WP_004603883.1.
- Glycerol 3-phosphate + Myristoyl-ACP (n-C14:0ACP) => 1-tetradecanoyl-sn-glycerol 3-phosphate + Acyl carrier protein in the cytosol. Glycerol-3-phosphate acyltransferase (C14:0) (EC 2.3.1.15), encoded by WP_004602151.1.
- Glycerol 3-phosphate + Palmitoyl-ACP (n-C16:0ACP) => 1-hexadecanoyl-sn-glycerol 3-phosphate + Acyl carrier protein in the cytosol. Glycerol-3-phosphate acyltransferase (C16:0) (EC 2.3.1.15), encoded by WP_004602151.1.
- 1-hexadecanoyl-sn-glycerol 3-phosphate + Palmitoyl-ACP (n-C16:0ACP) => Acyl carrier protein + 1,2-dihexadecanoyl-sn-glycerol 3-phosphate in the cytosol. 1-hexadecanoyl-sn-glycerol 3-phosphate O-acyltransferase (n-C16:0) (EC 2.3.1.51), encoded by WP_004603883.1.
- CTP + H+ + 1,2-dihexadecanoyl-sn-glycerol 3-phosphate => CDP-1,2-dihexadecanoylglycerol + Diphosphate in the cytosol. CDP-diacylglycerol synthetase (n-C16:0) (EC 2.7.7.41), encoded by WP_004602399.1 or WP_004603901.1.
- CDP-1,2-dihexadecanoylglycerol + Glycerol 3-phosphate => CMP + H+ + Phosphatidylglycerophosphate (dihexadecanoyl, n-C16:0) in the cytosol. Phosphatidylglycerol synthase (n-C16:0) (EC 2.7.8.5), encoded by WP_004602270.1.
- Glycerol 3-phosphate + Cis-hexadec-9-enoyl-[acyl-carrier protein] (n-C16:1) => 1-hexadec-9-enoyl-sn-glycerol 3-phosphate + Acyl carrier protein in the cytosol. Glycerol-3-phosphate acyltransferase (C16:1) (EC 2.3.1.15), encoded by WP_004602151.1.
- Glycerol 3-phosphate + Octadecanoyl-ACP (n-C18:0ACP) => 1-octadecanoyl-sn-glycerol 3-phosphate + Acyl carrier protein in the cytosol. Glycerol-3-phosphate acyltransferase (C18:0) (EC 2.3.1.15), encoded by WP_004602151.1.
- 1-octadecanoyl-sn-glycerol 3-phosphate + Octadecanoyl-ACP (n-C18:0ACP) => Acyl carrier protein + 1,2-dioctadecanoyl-sn-glycerol 3-phosphate in the cytosol. 1-octadecanoyl-sn-glycerol 3-phosphate O-acyltransferase (n-C18:0) (EC 2.3.1.51), encoded by WP_004603883.1.
- CTP + H+ + 1,2-dioctadecanoyl-sn-glycerol 3-phosphate => CDP-1,2-dioctadecanoylglycerol + Diphosphate in the cytosol. CDP-diacylglycerol synthetase (n-C18:0) (EC 2.7.7.41), encoded by WP_004602399.1 or WP_004603901.1.
- CDP-1,2-dioctadecanoylglycerol + Glycerol 3-phosphate => CMP + H+ + Phosphatidylglycerophosphate (dioctadecanoyl, n-C18:0) in the cytosol. Phosphatidylglycerol synthase (n-C18:0) (EC 2.7.8.5), encoded by WP_004602270.1.
- Glycerol 3-phosphate + Cis-octadec-11-enoyl-[acyl-carrier protein] (n-C18:1) => 1-octadec-11-enoyl-sn-glycerol 3-phosphate + Acyl carrier protein in the cytosol. Glycerol-3-phosphate acyltransferase (C18:1) (EC 2.3.1.15), encoded by WP_004602151.1.
- Glycerol 3-phosphate + NAD+ <=> Dihydroxyacetone phosphate + H+ + NADH in the cytosol. Glycerol-3-phosphate dehydrogenase (NAD) (EC 1.1.1.94), encoded by WP_004602432.1 or WP_004603121.1.
- 2-Acyl-sn-glycero-3-phosphoethanolamine (n-C16:1) + H2O => Sn-Glycero-3-phosphoethanolamine + H+ + Hexadecenoate (n-C16:1) in the cytosol. Lysophospholipase L2 (2-acylglycerophosphoethanolamine, n-C16:1), no gene assigned.
- 2-Acyl-sn-glycero-3-phosphoglycerol (n-C14:0) + H2O => Glycerophosphoglycerol + H+ + Tetradecanoate (n-C14:0) in the cytosol. Lysophospholipase L2 (2-acylglycerophosphoglycerol, n-C14:0), no gene assigned.
- Glycerophosphoglycerol + H2O => Glycerol + Glycerol 3-phosphate + H+ in the cytosol. Glycerophosphodiester phosphodiesterase (Glycerophosphoglycerol) (EC 3.1.4.46), encoded by WP_004602523.1 or WP_004603994.1.
- 2-Acyl-sn-glycero-3-phosphoglycerol (n-C16:1) + H2O => Glycerophosphoglycerol + H+ + Hexadecenoate (n-C16:1) in the cytosol. Lysophospholipase L2 (2-acylglycerophosphoglycerol, n-C16:1), no gene assigned.
- 2-Acyl-sn-glycero-3-phosphoglycerol (n-C18:0) + H2O => Glycerophosphoglycerol + H+ + Octadecanoate (n-C18:0) in the cytosol. Lysophospholipase L2 (2-acylglycerophosphoglycerol, n-C18:0), no gene assigned.
- 2-Acyl-sn-glycero-3-phosphoethanolamine (n-C18:0) + ATP + Octadecanoate (n-C18:0) => AMP + Phosphatidylethanolamine (dioctadecanoyl, n-C18:0) + Diphosphate in the cytosol. 2-acyl-glycerophospho-ethanolamine acyltransferase (n-C18:0) (EC 2.3.1.40), no gene assigned.
- 2-Acyl-sn-glycero-3-phosphoglycerol (n-C18:0) + ATP + Octadecanoate (n-C18:0) => AMP + Phosphatidylglycerol (dioctadecanoyl, n-C18:0) + Diphosphate in the cytosol. 2-acyl-glycerophospho-glycerol acyltransferase (n-C18:0), no gene assigned.
- 2-Acyl-sn-glycero-3-phosphoglycerol (n-C18:1) + H2O => Glycerophosphoglycerol + H+ + Octadecenoate (n-C18:1) in the cytosol. Lysophospholipase L2 (2-acylglycerophosphoglycerol, n-C18:1), no gene assigned.
- H2O + Phosphatidylglycerophosphate (didodecanoyl, n-C12:0) => Phosphatidylglycerol (didodecanoyl, n-C12:0) + Phosphate in the periplasm. Phosphatidylglycerol phosphate phosphatase (periplasm, n-C14:0) (EC 3.1.3.27), no gene assigned.
- 2 Phosphatidylglycerol (didodecanoyl, n-C12:0) <=> Cardiolipin (tetradodecanoyl, n-C12:0) + Glycerol in the periplasm. Cardiolipin synthase (periplasmic, n-C12:0), no gene assigned.
- Cardiolipin (tetradodecanoyl, n-C12:0) + H2O => H+ + 1,2-didodecanoyl-sn-glycerol 3-phosphate + Phosphatidylglycerol (didodecanoyl, n-C12:0) in the periplasm. Cardiolipin hydrolase (periplasm, n-C12:0), no gene assigned.
- H2O + 1,2-didodecanoyl-sn-glycerol 3-phosphate => 1,2-Diacyl-sn-glycerol (didodecanoyl, n-C12:0) + Phosphate in the periplasm. Phosphatidate phosphatase (periplasmic, n-C12:0), no gene assigned.
- H2O + 1,2-didodecanoyl-sn-glycerol 3-phosphate => 1-dodecanoyl-sn-glycerol 3-phosphate + Dodecanoate (n-C12:0) + H+ in the periplasm. Phospholipase A2 (phosphatidate, n-C12:0) (periplasm) (EC 3.1.1.4), no gene assigned.
- 1-dodecanoyl-sn-glycerol 3-phosphate + H2O => Dodecanoate (n-C12:0) + Glycerol 3-phosphate + H+ in the periplasm. Lysophospholipase L1 (2-acylglycerophosphotidate, n-C12:0) (periplasm) (EC 3.1.1.5), no gene assigned.
- H2O + Phosphatidylglycerophosphate (ditetradecanoyl, n-C14:0) => Phosphatidylglycerol (ditetradecanoyl, n-C14:0) + Phosphate in the periplasm. Phosphatidylglycerol phosphate phosphatase (periplasm, n-C14:0), no gene assigned.
- H2O + Phosphatidylglycerol (ditetradecanoyl, n-C14:0) => 2-Acyl-sn-glycero-3-phosphoglycerol (n-C14:0) + H+ + Tetradecanoate (n-C14:0) in the periplasm. Phospholipase A1 (phosphatidylglycerol, n-C14:0) (periplasm), no gene assigned.
- H2O + Phosphatidylglycerophosphate (dihexadecanoyl, n-C16:0) => Phosphatidylglycerol (dihexadecanoyl, n-C16:0) + Phosphate in the periplasm. Phosphatidylglycerol phosphate phosphatase (periplasm, n-C16:0) (EC 3.1.3.27), no gene assigned.
- H2O + Phosphatidylglycerol (dihexadecanoyl, n-C16:0) => 2-Acyl-sn-glycero-3-phosphoglycerol (n-C16:0) + H+ + Hexadecanoate (n-C16:0) in the periplasm. Phospholipase A1 (phosphatidylglycerol, n-C16:0) (periplasm), no gene assigned.
- H2O + Phosphatidylglycerol (dihexadecanoyl, n-C16:0) => 1-Acyl-sn-glycero-3-phosphoglycerol (n-C16:0) + H+ + Hexadecanoate (n-C16:0) in the periplasm. Phospholipase A2 (phosphatidylglycerol, n-C16:0) (periplasm), no gene assigned.
- 1-Acyl-sn-glycero-3-phosphoglycerol (n-C16:0) + H2O => Glycerophosphoglycerol + H+ + Hexadecanoate (n-C16:0) in the periplasm. Lysophospholipase L1 (2-acylglycerophosphoglycerol, n-C16:0) (periplasm), no gene assigned.
- H2O + Phosphatidylglycerophosphate (dihexadec-9-enoyl, n-C16:1) => Phosphatidylglycerol (dihexadec-9-enoyl, n-C16:1) + Phosphate in the periplasm. Phosphatidylglycerol phosphate phosphatase (periplasm, n-C16:1) (EC 3.1.3.27), no gene assigned.
- H2O + Phosphatidylglycerol (dihexadec-9-enoyl, n-C16:1) => 2-Acyl-sn-glycero-3-phosphoglycerol (n-C16:1) + H+ + Hexadecenoate (n-C16:1) in the periplasm. Phospholipase A1 (phosphatidylglycerol, n-C16:1) (periplasm), no gene assigned.
- H2O + Phosphatidylglycerophosphate (dioctadecanoyl, n-C18:0) => Phosphatidylglycerol (dioctadecanoyl, n-C18:0) + Phosphate in the periplasm. Phosphatidylglycerol phosphate phosphatase (periplasm, n-C18:0) (EC 3.1.3.27), no gene assigned.
- H2O + Phosphatidylglycerol (dioctadecanoyl, n-C18:0) => 2-Acyl-sn-glycero-3-phosphoglycerol (n-C18:0) + H+ + Octadecanoate (n-C18:0) in the periplasm. Phospholipase A1 (phosphatidylglycerol, n-C18:0) (periplasm), no gene assigned.
- H2O + Phosphatidylglycerophosphate (dioctadec-11-enoyl, n-C18:1) => Phosphatidylglycerol (dioctadec-11-enoyl, n-C18:1) + Phosphate in the periplasm. Phosphatidylglycerol phosphate phosphatase (periplasm, n-C18:1) (EC 3.1.3.27), no gene assigned.
- H2O + Phosphatidylglycerol (dioctadec-11-enoyl, n-C18:1) => 2-Acyl-sn-glycero-3-phosphoglycerol (n-C18:1) + H+ + Octadecenoate (n-C18:1) in the periplasm. Phospholipase A1 (phosphatidylglycerol, n-C18:1) (periplasm), no gene assigned.
- H2O + Phosphatidylethanolamine (didodecanoyl, n-C12:0) => 2-Acyl-sn-glycero-3-phosphoethanolamine (n-C12:0) + Dodecanoate (n-C12:0) + H+ in the periplasm. Phospholipase A1 (phosphatidylethanolamine, n-C12:0) (periplasm), no gene assigned.
- H2O + Phosphatidylethanolamine (ditetradecanoyl, n-C14:0) => 2-Acyl-sn-glycero-3-phosphoethanolamine (n-C14:0) + H+ + Tetradecanoate (n-C14:0) in the periplasm. Phospholipase A1 (phosphatidylethanolamine, n-C14:0) (periplasm), no gene assigned.
- H2O + Phosphatidylethanolamine (ditetradec-7-enoyl, n-C14:1) => 2-Acyl-sn-glycero-3-phosphoethanolamine (n-C14:1) + H+ + Tetradecenoate (n-C14:1) in the periplasm. Phospholipase A1 (phosphatidylethanolamine, n-C14:1) (periplasm), no gene assigned.
- H2O + Phosphatidylethanolamine (dihexadecanoyl, n-C16:0) => 2-Acyl-sn-glycero-3-phosphoethanolamine (n-C16:0) + H+ + Hexadecanoate (n-C16:0) in the periplasm. Phospholipase A1 (phosphatidylethanolamine, n-C16:0) (periplasm) (EC 3.1.1.32), no gene assigned.
- H2O + Phosphatidylethanolamine (dihexadec-9enoyl, n-C16:1) => 2-Acyl-sn-glycero-3-phosphoethanolamine (n-C16:1) + H+ + Hexadecenoate (n-C16:1) in the periplasm. Phospholipase A1 (phosphatidylethanolamine, n-C16:1) (periplasm), no gene assigned.
- H2O + Phosphatidylethanolamine (dioctadecanoyl, n-C18:0) => 2-Acyl-sn-glycero-3-phosphoethanolamine (n-C18:0) + H+ + Octadecanoate (n-C18:0) in the periplasm. Phospholipase A1 (phosphatidylethanolamine, n-C18:0) (periplasm) (EC 3.1.1.32), no gene assigned.
- H2O + 1,2-ditetradec-7-enoyl-sn-glycerol 3-phosphate => 1-tetradec-7-enoyl-sn-glycerol 3-phosphate + H+ + Tetradecenoate (n-C14:1) in the periplasm. Phospholipase A2 (phosphatidate, n-C14:1) (periplasm) (EC 3.1.1.4), no gene assigned.
- 1-tetradec-7-enoyl-sn-glycerol 3-phosphate + H2O => Glycerol 3-phosphate + H+ + Tetradecenoate (n-C14:1) in the periplasm. Lysophospholipase L1 (2-acylglycerophosphotidate, n-C14:1) (periplasm) (EC 3.1.1.5), no gene assigned.
- H2O + 1,2-dioctadec-11-enoyl-sn-glycerol 3-phosphate => 1-octadec-11-enoyl-sn-glycerol 3-phosphate + H+ + Octadecenoate (n-C18:1) in the periplasm. Phospholipase A2 (phosphatidate, n-C18:1) (periplasm), no gene assigned.
- 1-octadec-11-enoyl-sn-glycerol 3-phosphate + H2O => Glycerol 3-phosphate + H+ + Octadecenoate (n-C18:1) in the periplasm. Lysophospholipase L1 (2-acylglycerophosphotidate, n-C18:1) (periplasm), no gene assigned.
- 5 H+ + 3 NADH + Sulfite => 3 H2O + Hydrogen sulfide + 3 NAD+ in the cytosol. Sulfite reductase, no gene assigned.

Genes: WP_004603883.1, WP_004602433.1, WP_044976330.1, WP_004602399.1, WP_004603901.1, WP_004602151.1, WP_004602432.1, WP_004603121.1, WP_004602523.1, WP_004603994.1, WP_004602270.1, WP_004604313.1